Viral life cycle - HIV-1 - Pantoea ananatis AJ13355
KEGG pathway paj03250
Organism: Pantoea ananatis AJ13355 (Prokaryotes > Bacteria > Enterobacteria > Pantoea)
Derived from the reference map by orthology, which does not show that the pathway is active here.
Class: Genetic Information Processing > Information processing in viruses

Genes:
  ppiA (PAJ_2884): peptidyl-prolyl cis-trans isomerase A (cyclophilin A) [K03767; EC 5.2.1.8]
